Cardiolipin Biosynthesis CL(10:0/i-20:0/a-21:0/a-21:0) (SMP0182321)

Organism: Homo sapiens
Category: Metabolite Pathway / Metabolic

Summary:
Cardiolipin (CL) is an important component of the inner mitochondrial membrane where it constitutes about 20% of the total lipid composition. It is essential for the optimal function of numerous enzymes that are involved in mitochondrial energy metabolism (Wikipedia). Cardiolipin biosynthesis occurs mainly in the mitochondria, but there also exists an alternative synthesis route for CDP-diacylglycerol that takes place in the endoplasmic reticulum. This second route may supplement this pathway. All membrane-localized enzymes are coloured dark green in the image. First, dihydroxyacetone phosphate (or glycerone phosphate) from glycolysis is used by the cytosolic enzyme glycerol-3-phosphate dehydrogenase [NAD(+)] to synthesize sn-glycerol 3-phosphate. Second, the mitochondrial outer membrane enzyme glycerol-3-phosphate acyltransferase esterifies an acyl-group to the sn-1 position of sn-glycerol 3-phosphate to form 1-acyl-sn-glycerol 3-phosphate (lysophosphatidic acid or LPA). Third, the enzyme 1-acyl-sn-glycerol-3-phosphate acyltransferase converts LPA into phosphatidic acid (PA or 1,2-diacyl-sn-glycerol 3-phosphate) by esterifying an acyl-group to the sn-2 position of the glycerol backbone. PA is then transferred to the inner mitochondrial membrane to continue cardiolipin synthesis. Fourth, magnesium-dependent phosphatidate cytidylyltransferase catalyzes the conversion of PA into CDP-diacylglycerol. Fifth, CDP-diacylglycerol--glycerol-3-phosphate 3-phosphatidyltransferase synthesizes phosphatidylglycerophosphate (PGP). Sixth, phosphatidylglycerophosphatase and protein-tyrosine phosphatase dephosphorylates PGP to form phosphatidylglycerol (PG). Last, cardiolipin synthase catalyzes the synthesis of cardiolipin by transferring a phosphatidyl group from a second CDP-diacylglycerol to PG. It requires a divalent metal cation cofactor.

Reactions among these elements:
1. Dihydroxyacetone phosphate + NADH => Glycerol 3-phosphate + NAD; catalyst: Glycerol-3-phosphate dehydrogenase [NAD(+)], cytoplasmic (GPD1)
2. Decanoyl-CoA + Glycerol 3-phosphate => Coenzyme A + LysoPA(10:0/0:0); catalyst: Glycerol-3-phosphate acyltransferase (GPAM), glycerol-3-phosphate acyltransferase
3. LysoPA(10:0/0:0) + Isoeicosanoyl-CoA => Coenzyme A + PA(10:0/i-20:0); catalyst: 1-Acyl-sn-glycerol-3-phosphate acyltransferase epsilon

Proteins:
Glycerol-3-phosphate dehydrogenase [NAD(+)], cytoplasmic (GPD1, P21695); 1-Acyl-sn-glycerol-3-phosphate acyltransferase epsilon (AGPAT5, Q9NUQ2); Phosphatidate cytidylyltransferase 2 (CDS2, O95674); CDP-diacylglycerol--glycerol-3-phosphate 3-phosphatidyltransferase, mitochondrial (PGS1, Q32NB8); Phosphatidylglycerophosphatase and protein-tyrosine phosphatase 1 (PTPMT1, Q8WUK0); Cardiolipin synthase (CRLS1, Q9UJA2); Glycerol-3-phosphate acyltransferase

Genes in the diagram:
GPAM

Metabolites:
CDP-DG(a-21:0/a-21:0); Coenzyme A; Cytidine monophosphate; Cytidine triphosphate; Decanoyl-CoA; Dihydroxyacetone phosphate; Glycerol 3-phosphate; Hydrogen Ion; Isoeicosanoyl-CoA; LysoPA(10:0/0:0); NAD; NADH; PA(10:0/i-20:0); PG(16:0/16:0); Phosphate; Pyrophosphate; Water

References:
PMID 16678169, PMID 21173190, PMID 22409430, PMID 18238778, PMID 16460752, PMID 24549054, PMID 7772607, PMID 14702039, PMID 17974005